One subsystem of SRR9222355.asm1 (Gibbons-Lab/2021_microbiome_course_data), a genome-scale metabolic model of an organism or community that the file does not name: 14 reactions and 8 genes.
The model file names no subsystems; reactions are grouped by the subsystem or pathway that their identifiers have in BiGG, VMH, KEGG or MetaCyc, so a group may be only a fragment of its pathway.

- Allantoin + H2O -> Allantoate + H+ in the cytosol. Allantoinase (EC 3.5.2.5), encoded by k79_53_26.
- 2-Oxoglutarate + 2 Reduced ferredoxin + L-Glutamine + 2 H+ -> 2 Oxidized ferredoxin + 2 L-Glutamate in the cytosol. L-glutamate ferredoxin oxidoreductase (EC 1.4.7.1), encoded by k79_16_13.
- CO2 + H2O <-> Carbonic acid in the cytosol. Carboxylic acid dissociation, encoded by k79_91_54.
- H+ + Nicotinamide adenine dinucleotide - reduced + 2 Nitric oxide -> H2O + Nitrous oxide + Nicotinamide adenine dinucleotide in the cytosol. NADH:flavorubredoxin oxidoreductase (EC 1.7.1.14), encoded by k79_53_16 or k79_98_1.
- H+ + Nitrous oxide + Nicotinamide adenine dinucleotide - reduced -> H2O + Nitrogen + Nicotinamide adenine dinucleotide in the cytosol. Nitrous oxide reductase (nadh) (EC 1.7.99.6), encoded by k79_2_39.
- Nicotinamide adenine dinucleotide - reduced + 2 Nitric oxide + 2 O2 -> H+ + Nicotinamide adenine dinucleotide + 2 Nitrate in the cytosol. Nitric oxide dioxygenase (EC 1.14.12.17), encoded by k79_6_19.
- 2 Reduced ferredoxin + 2 H+ + Nitrate -> 2 Oxidized ferredoxin + H2O + Nitrite in the cytosol. Ferredoxin-nitrate reductase (EC 1.7.7.2), encoded by k79_18_23.
- 5 H+ + 3 Nicotinamide adenine dinucleotide phosphate - reduced + Nitrite -> 2 H2O + 3 Nicotinamide adenine dinucleotide phosphate + Ammonium in the cytosol. Nitrite Reductase (NADPH) (EC 1.7.1.4), encoded by k79_53_16.
- 4 H+ + 3 Nicotinamide adenine dinucleotide - reduced + Nitrite -> H2O + 3 Nicotinamide adenine dinucleotide + Ammonium hydroxide in the cytosol. Nitrite reductase (NADH), encoded by k79_53_16.
- 4 H+ + 3 Nicotinamide adenine dinucleotide phosphate - reduced + Nitrite -> H2O + 3 Nicotinamide adenine dinucleotide phosphate + Ammonium hydroxide in the cytosol. Nitrite reductase (NADPH) (EC 1.7.1.4), encoded by k79_53_16.
- H+ + Nicotinamide adenine dinucleotide - reduced + Nitrate -> H2O + Nicotinamide adenine dinucleotide + Nitrite in the cytosol. Nitrate reductase (NADH) (EC 1.7.1.1, 1.7.1.2), encoded by k79_18_23.
- Nicotinamide adenine dinucleotide phosphate - reduced + 2 Nitric oxide + 2 O2 -> H+ + Nicotinamide adenine dinucleotide phosphate + 2 Nitrate in the cytosol. Nitric oxide dioxygenase (EC 1.14.12.17), encoded by k79_6_19.
- 2 H+ [periplasm] + Nitrite [periplasm] + 3 Ubiquinol-8 [cytosol] -> 2 H2O [periplasm] + Ammonium [periplasm] + 3 Ubiquinone-8 [cytosol]. Nitrite Reductase (Ubiquinole-8, periplasm), no gene assigned.
- H2O + 2 H+ + (-)-Ureidoglycolate -> CO2 + Glyoxylate + 2 Ammonium in the cytosol. Ureidoglycolate hydrolase (EC 3.5.1.116, 3.5.3.19), no gene assigned.

Genes: k79_53_26, k79_16_13, k79_91_54, k79_2_39, k79_18_23, k79_53_16, k79_98_1, k79_6_19

Subsystem: Nitrogen metabolism